Benzoate degradation in Acinetobacter baumannii AB 2008 15 70
Subsystem of AGORA2 Acinetobacter baumannii AB 2008 15 70, a genome-scale metabolic model of Acinetobacter baumannii AB 2008 15 70, version 2.01. It holds 11 reactions and 17 genes.

- Muconolactone ⇌ 5-Oxo-4,5-dihydrofuran-2-acetate in the cytosol. 2-Oxo-2,5-dihydrofuran-5-acetate delta3-delat2-isomerase (EC 5.3.3.4), encoded by B755_RS0103565.
- 5-Oxo-4,5-dihydrofuran-2-acetate + H2O → 3-Oxoadipate + H+ in the cytosol. 3-oxoadipate enol-lactone hydrolase (EC 3.1.1.24), encoded by B755_RS0106200 or B755_RS0103540.
- Protocatechuate + O2 → 3-Carboxy-cis,cis-muconate + 2 H+ in the cytosol. protocatechuate 3,4-dioxygenase (EC 1.13.11.3), encoded by B755_RS0106220 or B755_RS0106215.
- 2-Carboxy-2,5-dihydro-5-oxofuran-2-acetate ⇌ 3-Carboxy-cis,cis-muconate + H+ in the cytosol. 2-Carboxy-2,5-dihydro-5-oxofuran-2-acetate lyase (decyclizing) (EC 5.5.1.2), encoded by B755_RS0106195.
- CoA + 3-Oxoadipyl-CoA → Acetyl-CoA + Succinyl-CoA in the cytosol. 3-oxoadipyl-CoA thiolase (EC 2.3.1.174), no gene assigned.
- benzoate + H+ + NADH + O2 → cis-1,2-dihydroxycyclohexa-3,5-diene-1-carboxylate + NAD+ in the cytosol. benzoate 1,2-dioxygenase (EC 1.14.12.10), encoded by (B755_RS0119945 or B755_RS0119240) or (B755_RS0119235 or B755_RS0119950).
- cis-1,2-dihydroxycyclohexa-3,5-diene-1-carboxylate + NAD+ → Catechol + CO2 + H+ + NADH in the cytosol. 1,2-dihydrodihydroxybenzoate dehydrogenase (EC 1.3.1.25), encoded by B755_RS0119935.
- Catechol + O2 → cis,cis-Muconate + H+ in the cytosol. catechol 1,2-dioxygenase (EC 1.13.11.1), encoded by B755_RS0103560.
- cis,cis-Muconate + H+ ⇌ mucolactone in the cytosol. muconate cycloisomerase (EC 5.5.1.1), encoded by B755_RS0103570 or B755_RS0110305.
- benzoate + H+ + NADPH + O2 → cis-1,2-dihydroxycyclohexa-3,5-diene-1-carboxylate + NADP+ in the cytosol. Benzoate 1,2-dioxygenase, NADP (EC 1.14.12.10), encoded by (B755_RS0119240 or B755_RS0119945) or (B755_RS0119950 or B755_RS0119235).
- 2-Carboxy-2,5-dihydro-5-oxofuran-2-acetate + H+ → 5-Oxo-4,5-dihydrofuran-2-acetate + CO2 in the cytosol. 4-carboxymuconolactone decarboxylase (EC 4.1.1.44), encoded by B755_RS0100160 or B755_RS0106210 or B755_RS0107880.

Genes: B755_RS0103565, B755_RS0106220, B755_RS0106215, B755_RS0119945, B755_RS0119240, B755_RS0119235, B755_RS0119950, B755_RS0119935, B755_RS0103560, B755_RS0100160, B755_RS0106210, B755_RS0107880, B755_RS0103570, B755_RS0110305, B755_RS0106200, B755_RS0103540, B755_RS0106195